A KEGG organism pathway
Organism: Primulina huaijiensis (Eukaryotes > Plants > Eudicots > African violet family)
Projected from a reference pathway through KEGG orthologs, so not all of it need apply to this organism.
Only part of this genome's gene assignments is listed here. (part 6 of 10)

[Further reactions]
* beta-Amyrin <=> Oleanolic acid. beta-Amyrin + 3 Oxygen + 3 [Reduced NADPH---hemoprotein reductase] <=> Oleanolic acid + 3 [Oxidized NADPH---hemoprotein reductase] + 4 H2O (R10924, EC 1.14.14.126). Catalysed by beta-amyrin 28-monooxygenase: 140961883, 140984757, 140984765, 140990352.
* Chorismate <=> Isochorismate (R01717, EC 5.4.4.2). Catalysed by menaquinone-specific isochorismate synthase: 140972041, 140975534.
* 2-Succinylbenzoyl-CoA <=> 1,4-Dihydroxy-2-naphthoyl-CoA. 2-Succinylbenzoyl-CoA <=> 1,4-Dihydroxy-2-naphthoyl-CoA + H2O (R07263, EC 4.1.3.36). Catalysed by naphthoate synthase: 140969580, 140975392, 140989982.
* 1,4-Dihydroxy-2-naphthoyl-CoA <=> 1,4-Dihydroxy-2-naphthoate. 1,4-Dihydroxy-2-naphthoyl-CoA + H2O <=> 1,4-Dihydroxy-2-naphthoate + CoA (R07262, EC 3.1.2.28). Catalysed by 1,4-dihydroxy-2-naphthoyl-CoA hydrolase: 140967162.
* Delta1-Piperideine-2-carboxylate <=> L-Pipecolate. L-Pipecolate + NADP+ <=> Delta1-Piperideine-2-carboxylate + NADPH + H+ (R02203, EC 1.5.1.1). Catalysed by 1-piperideine-2-carboxylate/1-pyrroline-2-carboxylate reductase [NAD(P)H]: 140990488.
* 2-Oxoadipate <=> (R)-2-Hydroxyglutarate. 2-Oxoadipate + Oxygen <=> (R)-2-Hydroxyglutarate + CO2 (R13011, EC 1.13.11.93). Catalysed by 2-oxoadipate dioxygenase/decarboxylase: 140978976.
* Dodecanoyl-[acyl-carrier protein] <=> Dodecanoic acid. Dodecanoyl-[acyl-carrier protein] + H2O <=> Acyl-carrier protein + Dodecanoic acid (R04014, EC 3.1.2.14, 3.1.2.21). Catalysed by fatty acyl-ACP thioesterase B: 140960937, 140965751.
* (+)-Pinoresinol <=> Lariciresinol. Lariciresinol + NADP+ <=> (+)-Pinoresinol + NADPH + H+ (R10225, EC 1.23.1.1). Catalysed by pinoresinol/lariciresinol reductase: 140968241.
* Lariciresinol <=> Secoisolariciresinol. Secoisolariciresinol + NADP+ <=> Lariciresinol + NADPH + H+ (R10226, EC 1.23.1.2). Catalysed by pinoresinol/lariciresinol reductase: 140968241.
* GTP <=> 2,5-Diamino-6-(5-phospho-D-ribosylamino)pyrimidin-4(3H)-one. GTP + 4 H2O <=> Formate + 2,5-Diamino-6-(5-phospho-D-ribosylamino)pyrimidin-4(3H)-one + 2 Orthophosphate (R00425, EC 3.5.4.25). Catalysed by 3,4-dihydroxy 2-butanone 4-phosphate synthase / GTP cyclohydrolase II: 140981951, 140985125, 140987871.
* 2,5-Diamino-6-(5-phospho-D-ribosylamino)pyrimidin-4(3H)-one <=> 5-Amino-6-(5'-phosphoribosylamino)uracil. 2,5-Diamino-6-(5-phospho-D-ribosylamino)pyrimidin-4(3H)-one + H2O <=> 5-Amino-6-(5'-phosphoribosylamino)uracil + Ammonia (R03459, EC 3.5.4.26). Catalysed by diaminohydroxyphosphoribosylaminopyrimidine deaminase / 5-amino-6-(5-phosphoribosylamino)uracil reductase: 140972740, 140990103.
* 5-Amino-6-(5'-phosphoribosylamino)uracil <=> 5-Amino-6-(5'-phospho-D-ribitylamino)uracil. 5-Amino-6-(5'-phospho-D-ribitylamino)uracil + NADP+ <=> 5-Amino-6-(5'-phosphoribosylamino)uracil + NADPH + H+ (R03458, EC 1.1.1.193). Catalysed by diaminohydroxyphosphoribosylaminopyrimidine deaminase / 5-amino-6-(5-phosphoribosylamino)uracil reductase: 140972740, 140990103.
* D-Ribulose 5-phosphate <=> L-3,4-Dihydroxybutan-2-one 4-phosphate. D-Ribulose 5-phosphate <=> L-3,4-Dihydroxybutan-2-one 4-phosphate + Formate (R07281, EC 4.1.99.12). Catalysed by 3,4-dihydroxy 2-butanone 4-phosphate synthase / GTP cyclohydrolase II: 140981951, 140985125, 140987871.
* 6,7-Dimethyl-8-(D-ribityl)lumazine <=> Riboflavin. 2 6,7-Dimethyl-8-(D-ribityl)lumazine <=> Riboflavin + 5-Amino-6-(1-D-ribitylamino)uracil (R00066, EC 2.5.1.9). Catalysed by riboflavin synthase: 140965018.
* Aminoimidazole ribotide <=> 4-Amino-2-methyl-5-(phosphooxymethyl)pyrimidine. Aminoimidazole ribotide + S-Adenosyl-L-methionine <=> 4-Amino-2-methyl-5-(phosphooxymethyl)pyrimidine + 5'-Deoxyadenosine + L-Methionine + Formate + CO (R03472, EC 4.1.99.17). Catalysed by phosphomethylpyrimidine synthase: 140980522.
* 1-Phosphatidyl-D-myo-inositol <=> (GlcNAc)1 (Ino-P)1. UDP-N-acetyl-D-glucosamine + 1-Phosphatidyl-D-myo-inositol <=> UDP + G00143 (R05916, EC 2.4.1.198). Catalysed by phosphatidylinositol N-acetylglucosaminyltransferase subunit A: 140971269; phosphatidylinositol N-acetylglucosaminyltransferase subunit C: 140971535; phosphatidylinositol N-acetylglucosaminyltransferase subunit P: 140987422; dolichol phosphate-mannose biosynthesis regulatory protein: 140984909.
* (GlcNAc)1 (Ino-P)1 <=> (GlcN)1 (Ino-P)1. G00143 + H2O <=> G00144 + Acetate (R05917, EC 3.5.1.89). Catalysed by N-acetylglucosaminylphosphatidylinositol deacetylase: 140970220.
* (GlcN)1 (Ino(acyl)-P)1 <=> (GlcN)1 (Ino(acyl)-P)1 (Man)1. Dolichyl phosphate D-mannose + G00145 <=> Dolichyl phosphate + G00146 (R05919, EC 2.4.1.-). Catalysed by GPI mannosyltransferase 1 subunit M: 140970979.
* (GlcN)1 (Ino(acyl)-P)1 (Man)1 <=> (GlcN)1 (Ino(acyl)-P)1 (Man)2. G00146 + Dolichyl phosphate D-mannose <=> G13128 + Dolichyl phosphate (R12350, EC 2.4.1.-). Catalysed by GPI mannosyltransferase 2: 140957026.
* (GlcN)1 (Ino(acyl)-P)1 (Man)2 (EtN)1 (P)1 <=> (GlcN)1 (Ino(acyl)-P)1 (Man)3 (EtN)1 (P)1. Dolichyl phosphate D-mannose + G00148 <=> Dolichyl phosphate + G00149 (R05922, EC 2.4.1.-). Catalysed by GPI mannosyltransferase 3: 140976367.
* 4-Hydroxybenzoate + all-trans-Polyprenyl diphosphate <=> 4-Hydroxy-3-polyprenylbenzoate. all-trans-Polyprenyl diphosphate + 4-Hydroxybenzoate <=> 4-Hydroxy-3-polyprenylbenzoate + Diphosphate (R05000, EC 2.5.1.39). Catalysed by 4-hydroxybenzoate polyprenyltransferase: 140978407.
* 2-Methoxy-6-all-trans-polyprenyl-1,4-benzoquinol <=> 5-Methoxy-2-methyl-3-(all-trans-polyprenyl)benzene-1,4-diol. S-Adenosyl-L-methionine + 2-Methoxy-6-all-trans-polyprenyl-1,4-benzoquinol <=> S-Adenosyl-L-homocysteine + 5-Methoxy-2-methyl-3-(all-trans-polyprenyl)benzene-1,4-diol (R09737, EC 2.1.1.201). Catalysed by 2-methoxy-6-polyprenyl-1,4-benzoquinol methylase: 140967941.
* D-Glucuronate <=> L-Gulonate. L-Gulonate + NADP+ <=> D-Glucuronate + NADPH + H+ (R01481, EC 1.1.1.2). Catalysed by alcohol dehydrogenase (NADP+): 140969060.
* Xylitol <=> D-Xylulose. Xylitol + NAD+ <=> D-Xylulose + NADH + H+ (R01896, EC 1.1.1.14). Catalysed by L-iditol 2-dehydrogenase: 140986987.
* D-Xylulose <=> D-Xylulose 5-phosphate. ATP + D-Xylulose <=> ADP + D-Xylulose 5-phosphate (R01639, EC 2.7.1.17). Catalysed by xylulokinase: 140962038, 140965535.
* (GlcNAc)3 (Man)5 (Asn)1 <=> (GlcNAc)3 (Man)3 (Asn)1. G00013 + 2 H2O <=> G00014 + 2 alpha-D-Mannose (R05984, EC 3.2.1.114). Catalysed by alpha-mannosidase II: 140964351, 140970785.
* (GlcNAc)3 (Man)3 (Asn)1 <=> (GlcNAc)4 (Man)3 (Asn)1. UDP-N-acetyl-D-glucosamine + G00014 <=> UDP + G00015 (R05985, EC 2.4.1.143). Catalysed by alpha-1,6-mannosyl-glycoprotein beta-1,2-N-acetylglucosaminyltransferase: 140983311.
* (GlcNAc)4 (Man)3 (Asn)1 <=> (GlcNAc)5 (Man)3 (Asn)1. UDP-N-acetyl-D-glucosamine + G00015 <=> UDP + G00019 (R05986, EC 2.4.1.144). Catalysed by beta-1,4-mannosyl-glycoprotein beta-1,4-N-acetylglucosaminyltransferase: 140963105, 140965031, 140971363, 140975402, 140978563, 140983254, 140990400.
* Heparan sulfate <=> (GlcA)2 (GlcN)1 (GlcNAc)1 (LIdoA)1 (S)4. Heparan sulfate + H2O <=> Heparan sulfate + G13034 (R07811, EC 3.2.1.166). Catalysed by heparanase: 140989823.
* (GlcA)2 (GlcNAc)2 (S)2 <=> (GlcA)2 (GlcNAc)1 (S)2. G13038 + H2O <=> G13039 + N-Acetyl-D-glucosamine (R07816, EC 3.2.1.50). Catalysed by alpha-N-acetylglucosaminidase: 140973507.
* 5-Carboxy-2-pentenoyl-CoA <=> (3S)-3-Hydroxyadipyl-CoA. 5-Carboxy-2-pentenoyl-CoA + H2O <=> (3S)-3-Hydroxyadipyl-CoA (R06942, EC 4.2.1.17). Catalysed by enoyl-CoA hydratase: 140961230.
* (3S)-3-Hydroxyadipyl-CoA <=> 3-Oxoadipyl-CoA. (3S)-3-Hydroxyadipyl-CoA + NAD+ <=> 3-Oxoadipyl-CoA + NADH + H+ (R06941, EC 1.1.1.157). Catalysed by 3-hydroxybutyryl-CoA dehydrogenase: 140988707.
* (2S,3R)-3-Hydroxybutane-1,2,3-tricarboxylate <=> Succinate. (2S,3R)-3-Hydroxybutane-1,2,3-tricarboxylate <=> Pyruvate + Succinate (R00409, EC 4.1.3.30). Catalysed by isocitrate/methylisocitrate lyase: 140964757, 140976706.
* 4-Hydroxy-3-polyprenylbenzoate <=> 3,4-Dihydroxy-5-polyprenylbenzoate. 4-Hydroxy-3-polyprenylbenzoate + 2 Reduced [2Fe-2S] ferredoxin + Oxygen + 2 H+ <=> 3,4-Dihydroxy-5-polyprenylbenzoate + 2 Oxidized [2Fe-2S] ferredoxin + H2O (R08770, EC 1.14.15.45). Catalysed by 4-hydroxy-3-polyprenylbenzoate 5-hydroxylase / 2-methoxy-6-polyprenylphenol 4-hydroxylase: 140963670.
* 3-Methoxy-4-hydroxy-5-polyprenylbenzoate <=> 2-Polyprenyl-6-methoxyphenol. 3-Methoxy-4-hydroxy-5-polyprenylbenzoate <=> 2-Polyprenyl-6-methoxyphenol + CO2 (R08772, EC 4.1.1.130). Catalysed by 4-hydroxy-3-methoxy-5-polyprenylbenzoate decarboxylase: 140957891, 140974559.
* Oxaloacetate <=> Phosphoenolpyruvate. ATP + Oxaloacetate <=> ADP + Phosphoenolpyruvate + CO2 (R00341, EC 4.1.1.49). Catalysed by phosphoenolpyruvate carboxykinase (ATP): 140962137, 140963319, 140970879.
* Indoleglycerol phosphate <=> Indole. Indoleglycerol phosphate <=> Indole + D-Glyceraldehyde 3-phosphate (R02340, EC 4.2.1.20). Catalysed by tryptophan synthase alpha chain: 140956674, 140973398; tryptophan synthase beta chain: 140959186, 140980312, 140981012; tryptophan synthase beta chain: 140974406.
* Acetate <=> Acetyl-CoA. ATP + Acetate + CoA <=> AMP + Diphosphate + Acetyl-CoA (R00235, EC 6.2.1.1). Catalysed by acetyl-CoA synthetase: 140976045; acetate/butyrate---CoA ligase: 140962402, 140985244.
* 5,10-Methylenetetrahydrofolate <=> 5-Methyltetrahydrofolate. 5-Methyltetrahydrofolate + NAD+ <=> 5,10-Methylenetetrahydrofolate + NADH + H+ (R07168, EC 1.5.1.54). Catalysed by methylenetetrahydrofolate reductase (NADH): 140964960.
* 2-Oxo-3-hydroxy-4-phosphobutanoate <=> O-Phospho-4-hydroxy-L-threonine. O-Phospho-4-hydroxy-L-threonine + 2-Oxoglutarate <=> 2-Oxo-3-hydroxy-4-phosphobutanoate + L-Glutamate (R05085, EC 2.6.1.52). Catalysed by phosphoserine aminotransferase: 140964955, 140975632.
* D-Glyceraldehyde 3-phosphate <=> 3-Phospho-D-glycerate. D-Glyceraldehyde 3-phosphate + NADP+ + H2O <=> 3-Phospho-D-glycerate + NADPH + H+ (R01058, EC 1.2.1.9). Catalysed by glyceraldehyde-3-phosphate dehydrogenase (NADP+): 140983928, 140991810.
* Glycine + NAD+ <=> ADP-5-ethyl-4-methylthiazole-2-carboxylate. NAD+ + Glycine + [Protein]-L-cysteine <=> ADP-5-ethyl-4-methylthiazole-2-carboxylate + Nicotinamide + [Protein]-dehydroalanine + 3 H2O (R10685, EC 2.4.2.60). Catalysed by cysteine-dependent adenosine diphosphate thiazole synthase: 140978153, 140981042, 140984973.
* Thiamine <=> Thiamin diphosphate. ATP + Thiamine <=> AMP + Thiamin diphosphate (R00619, EC 2.7.6.2). Catalysed by thiamine pyrophosphokinase: 140959833.
* 2-trans,6-trans-Farnesal <=> Farnesoic acid. 2-trans,6-trans-Farnesal + NAD+ + H2O <=> Farnesoic acid + NADH + H+ (R08146, EC 1.2.1.3). Catalysed by aldehyde dehydrogenase (NAD+): 140959830, 140960117, 140961902, 140961953, 140964432, 140983160, 140991154.
* Carbamoyl phosphate <=> N-Carbamoyl-L-aspartate. Carbamoyl phosphate + L-Aspartate <=> Orthophosphate + N-Carbamoyl-L-aspartate (R01397, EC 2.1.3.2). Catalysed by aspartate carbamoyltransferase catalytic subunit: 140984154, 140984194.
* N-Carbamoyl-L-aspartate <=> (S)-Dihydroorotate. (S)-Dihydroorotate + H2O <=> N-Carbamoyl-L-aspartate (R01993, EC 3.5.2.3). Catalysed by dihydroorotase: 140958898.
* (S)-Dihydroorotate <=> Orotate. (S)-Dihydroorotate + Quinone <=> Orotate + Hydroquinone (R01868, EC 1.3.5.2). Catalysed by dihydroorotate dehydrogenase: 140979389.
* Orotate + 5-Phospho-alpha-D-ribose 1-diphosphate <=> Orotidine 5'-phosphate. Orotidine 5'-phosphate + Diphosphate <=> Orotate + 5-Phospho-alpha-D-ribose 1-diphosphate (R01870, EC 2.4.2.10). Catalysed by uridine monophosphate synthetase: 140960237, 140986412.
* Orotidine 5'-phosphate <=> UMP. Orotidine 5'-phosphate <=> UMP + CO2 (R00965, EC 4.1.1.23). Catalysed by uridine monophosphate synthetase: 140960237, 140986412.
* Dethiobiotin <=> Biotin. Dethiobiotin + Sulfur donor + 2 S-Adenosyl-L-methionine + 2 e- + 2 H+ <=> Biotin + 2 L-Methionine + 2 5'-Deoxyadenosine (R01078, EC 2.8.1.6). Catalysed by biotin synthase: 140964873.
* Starch <=> Maltodextrin. Starch + n H2O <=> (n+1) Maltodextrin (R11261, EC 3.2.1.68). Catalysed by isoamylase: 140962961, 140971504, 140973599.
* L-Threonine <=> 2-Oxobutanoate. L-Threonine <=> 2-Oxobutanoate + Ammonia (R00996, EC 4.3.1.19). Catalysed by threonine dehydratase: 140969307, 140971202, 140991841.
* L-Tyrosine <=> Tyramine. L-Tyrosine <=> Tyramine + CO2 (R00736, EC 4.1.1.28). Catalysed by aromatic-L-amino-acid/L-tryptophan decarboxylase: 140973440, 140978220, 140981099.
* (2R)-3-Sulfolactate <=> 3-Sulfopyruvate. (2R)-3-Sulfolactate + NAD+ <=> 3-Sulfopyruvate + NADH + H+ (R07136, EC 1.1.1.37). Catalysed by malate dehydrogenase: 140963345, 140966215, 140972015, 140978536; malate dehydrogenase: 140959464, 140959778, 140969708, 140972901, 140975559, 140985497, 140987538.
* L-Arginine <=> L-Ornithine + Urea. L-Arginine + H2O <=> L-Ornithine + Urea (R00551, EC 3.5.3.1). Catalysed by arginase: 140956315.
* O-Phospho-L-homoserine <=> L-Threonine. O-Phospho-L-homoserine + H2O <=> L-Threonine + Orthophosphate (R01466, EC 4.2.3.1). Catalysed by threonine synthase: 140975811, 140984478, 140990926.
* GTP <=> (8S)-3',8-Cyclo-7,8-dihydroguanosine 5'-triphosphate. GTP + S-Adenosyl-L-methionine + Reduced acceptor <=> (8S)-3',8-Cyclo-7,8-dihydroguanosine 5'-triphosphate + 5'-Deoxyadenosine + L-Methionine + Acceptor (R09394, EC 4.1.99.22). Catalysed by GTP 3',8-cyclase: 140962784.
* Molybdopterin <=> Adenylated molybdopterin. ATP + Molybdopterin <=> Diphosphate + Adenylated molybdopterin (R09726, EC 2.7.7.75). Catalysed by gephyrin: 140979584.
* Adenylated molybdopterin <=> Molybdoenzyme molybdenum cofactor. Adenylated molybdopterin + Molybdate <=> Molybdoenzyme molybdenum cofactor + AMP + H2O (R09735, EC 2.10.1.1). Catalysed by gephyrin: 140979584.
* N-Acetyl-alpha-D-galactosamine 1-phosphate <=> UDP-N-acetyl-D-galactosamine. UTP + N-Acetyl-alpha-D-galactosamine 1-phosphate <=> Diphosphate + UDP-N-acetyl-D-galactosamine (R10183, EC 2.7.7.83). Catalysed by UDP-N-acetylglucosamine/UDP-N-acetylgalactosamine diphosphorylase: 140959166.
* Testosterone <=> Dihydrotestosterone. Dihydrotestosterone + NADP+ <=> Testosterone + NADPH + H+ (R02497, EC 1.3.1.22). Catalysed by 3-oxo-5-alpha-steroid 4-dehydrogenase 3 / polyprenol reductase: 140959771.
* 1D-myo-Inositol 1,3,4-trisphosphate <=> D-myo-Inositol 3,4-bisphosphate. 1D-myo-Inositol 1,3,4-trisphosphate + H2O <=> D-myo-Inositol 3,4-bisphosphate + Orthophosphate (R03427, EC 3.1.3.57). Catalysed by 3'(2'), 5'-bisphosphate nucleotidase / inositol polyphosphate 1-phosphatase: 140986788.
* 1D-myo-Inositol 3-phosphate <=> myo-Inositol. 1D-myo-Inositol 3-phosphate + H2O <=> myo-Inositol + Orthophosphate (R01187, EC 3.1.3.25). Catalysed by myo-inositol-1(or 4)-monophosphatase: 140980992; inositol-phosphate phosphatase / L-galactose 1-phosphate phosphatase: 140959795, 140969939, 140976850, 140987979.
* L-Arginine <=> Agmatine. L-Arginine <=> Agmatine + CO2 (R00566, EC 4.1.1.19). Catalysed by arginine decarboxylase: 140983816, 140987408.
* N4-Acetylaminobutanal <=> 4-Acetamidobutanoate. N4-Acetylaminobutanal + NAD+ + H2O <=> 4-Acetamidobutanoate + NADH + H+ (R05050, EC 1.2.1.3). Catalysed by aldehyde dehydrogenase (NAD+): 140959830, 140960117, 140961902, 140961953, 140964432, 140983160, 140991154; aldehyde dehydrogenase family 7 member A1: 140986367.
* 5-Hydroxy-L-tryptophan <=> Serotonin. 5-Hydroxy-L-tryptophan <=> Serotonin + CO2 (R02701, EC 4.1.1.28). Catalysed by aromatic-L-amino-acid/L-tryptophan decarboxylase: 140973440, 140978220, 140981099.
* 3,4-Dihydroxy-L-phenylalanine <=> Dopamine. 3,4-Dihydroxy-L-phenylalanine <=> Dopamine + CO2 (R02080, EC 4.1.1.28). Catalysed by aromatic-L-amino-acid/L-tryptophan decarboxylase: 140973440, 140978220, 140981099.
* Adenylyl sulfate <=> 3'-Phosphoadenylyl sulfate. ATP + Adenylyl sulfate <=> ADP + 3'-Phosphoadenylyl sulfate (R00509, EC 2.7.1.25). Catalysed by adenylylsulfate kinase: 140963337, 140968716; 3'-phosphoadenosine 5'-phosphosulfate synthase: 140962978, 140969385, 140969630.
* (R)-2-Methylmalate <=> 2-Methylmaleate. (R)-2-Methylmalate <=> 2-Methylmaleate + H2O (R03896, EC 4.2.1.35). Catalysed by 3-isopropylmalate/(R)-2-methylmalate dehydratase large subunit: 140970235, 140984616.
* 2-Methylmaleate <=> D-erythro-3-Methylmalate. 2-Methylmaleate + H2O <=> D-erythro-3-Methylmalate (R03898, EC 4.2.1.35). Catalysed by 3-isopropylmalate/(R)-2-methylmalate dehydratase large subunit: 140970235, 140984616.
* D-erythro-3-Methylmalate <=> 2-Oxobutanoate. 2-Oxobutanoate + CO2 + NADH + H+ <=> D-erythro-3-Methylmalate + NAD+ (R00994, EC 1.1.1.85). Catalysed by 3-isopropylmalate dehydrogenase: 140976507.
* 2,5-Dioxopentanoate <=> 2-Oxoglutarate. 2,5-Dioxopentanoate + NADP+ + H2O <=> 2-Oxoglutarate + NADPH + H+ (R00264, EC 1.2.1.3). Catalysed by aldehyde dehydrogenase (NAD+): 140959830, 140960117, 140961902, 140961953, 140964432, 140983160, 140991154.
* GMP <=> Guanosine. GMP + H2O <=> Guanosine + Orthophosphate (R01227, EC 3.1.3.5). Catalysed by 5'/3'-nucleotidase: 140981317.
* 5-(2-Hydroxyethyl)-4-methylthiazole <=> 4-Methyl-5-(2-phosphooxyethyl)thiazole. ATP + 5-(2-Hydroxyethyl)-4-methylthiazole <=> ADP + 4-Methyl-5-(2-phosphooxyethyl)thiazole (R04448, EC 2.7.1.50). Catalysed by hydroxyethylthiazole kinase: 140978512.
* Canthaxanthin <=> Phoenicoxanthin. Canthaxanthin + 2 Reduced ferredoxin + H+ + Oxygen <=> Phoenicoxanthin + 2 Oxidized ferredoxin + H2O (R07568, EC 1.14.15.24). Catalysed by beta-carotene 3-hydroxylase: 140985580.
* Phoenicoxanthin <=> Astaxanthin. Phoenicoxanthin + 2 Reduced ferredoxin + H+ + Oxygen <=> Astaxanthin + 2 Oxidized ferredoxin + H2O (R07572, EC 1.14.15.24). Catalysed by beta-carotene 3-hydroxylase: 140985580.
* Prephenate <=> Phenylpyruvate. Prephenate <=> Phenylpyruvate + H2O + CO2 (R01373, EC 4.2.1.51, 4.2.1.91). Catalysed by arogenate/prephenate dehydratase: 140957613, 140960261, 140969212, 140984331, 140987862, 140988905.
* Phenylpyruvate <=> L-Phenylalanine. L-Phenylalanine + 2-Oxoglutarate <=> Phenylpyruvate + L-Glutamate (R00694, EC 2.6.1.1, 2.6.1.5, 2.6.1.9). Catalysed by aspartate aminotransferase, chloroplastic: 140967048; tyrosine aminotransferase: 140988203, 140988743; histidinol-phosphate aminotransferase: 140984750; aspartate aminotransferase, cytoplasmic: 140984823, 140987879; aspartate aminotransferase, mitochondrial: 140977728; bifunctional aspartate aminotransferase and glutamate/aspartate-prephenate aminotransferase: 140964742.
* alpha-D-Glucose 6-phosphate <=> D-Glucose 1-phosphate. D-Glucose 1-phosphate <=> alpha-D-Glucose 6-phosphate (R00959, EC 5.4.2.2). Catalysed by phosphoglucomutase: 140964425, 140964426, 140982499.
* Pectin <=> Pectate. Pectin + n H2O <=> n Methanol + Pectate (R02362, EC 3.1.1.11). Catalysed by pectinesterase: 140969122, 140970350, 140972080, 140977863, 140982466, 140986922.
* Choline phosphate <=> CDP-choline. CTP + Choline phosphate <=> Diphosphate + CDP-choline (R01890, EC 2.7.7.15). Catalysed by choline-phosphate cytidylyltransferase: 140966132, 140968972, 140975282, 140976353.
* Phosphatidyl-N-methylethanolamine <=> Phosphatidyl-N-dimethylethanolamine. S-Adenosyl-L-methionine + Phosphatidyl-N-methylethanolamine <=> S-Adenosyl-L-homocysteine + Phosphatidyl-N-dimethylethanolamine (R03424, EC 2.1.1.71). Catalysed by phosphatidyl-N-methylethanolamine N-methyltransferase: 140957630, 140973248.
* Phosphatidyl-N-dimethylethanolamine <=> Phosphatidylcholine. S-Adenosyl-L-methionine + Phosphatidyl-N-dimethylethanolamine <=> S-Adenosyl-L-homocysteine + Phosphatidylcholine (R01320, EC 2.1.1.71). Catalysed by phosphatidyl-N-methylethanolamine N-methyltransferase: 140957630, 140973248.
* L-Glutamate 5-semialdehyde <=> L-Glutamate. L-Glutamate 5-semialdehyde + NADP+ + H2O <=> L-Glutamate + NADPH + H+ (R13148, EC 1.2.1.88). Catalysed by 1-pyrroline-5-carboxylate dehydrogenase: 140956314, 140975537.
* UDP-glucose <=> UDP-6-sulfoquinovose. UDP-glucose + Sulfite <=> UDP-6-sulfoquinovose + H2O (R05775, EC 3.13.1.1). Catalysed by UDP-sulfoquinovose synthase: 140984800.
* N-Acetyl-D-glucosamine <=> N-Acetyl-D-glucosamine 6-phosphate. ATP + N-Acetyl-D-glucosamine <=> ADP + N-Acetyl-D-glucosamine 6-phosphate (R01201, EC 2.7.1.59). Catalysed by N-acetylglucosamine kinase: 140968980.
* D-Mannose <=> D-Mannose 6-phosphate. ATP + D-Mannose <=> ADP + D-Mannose 6-phosphate (R01326, EC 2.7.1.1). Catalysed by hexokinase: 140978287, 140980552, 140983226, 140986272.
* Betaine aldehyde <=> Betaine. Betaine aldehyde + NAD+ + H2O <=> Betaine + NADH + 2 H+ (R02565, EC 1.2.1.8). Catalysed by betaine-aldehyde dehydrogenase: 140959961; aldehyde dehydrogenase family 7 member A1: 140986367.
* Betaine aldehyde <=> Betaine. Betaine aldehyde + NADP+ + H2O <=> Betaine + NADPH + 2 H+ (R02566, EC 1.2.1.8). Catalysed by betaine-aldehyde dehydrogenase: 140959961; aldehyde dehydrogenase family 7 member A1: 140986367.
* 2-Methyl-6-solanyl-1,4-benzoquinol <=> Plastoquinol-9. S-Adenosyl-L-methionine + 2-Methyl-6-solanyl-1,4-benzoquinol <=> S-Adenosyl-L-homocysteine + Plastoquinol-9 (R10709, EC 2.1.1.295). Catalysed by MPBQ/MSBQ methyltransferase: 140967789, 140981510, 140989939.
* UDP-glucuronate <=> UDP-D-galacturonate (R01385, EC 5.1.3.6). Catalysed by UDP-glucuronate 4-epimerase: 140957762, 140961787, 140967316, 140968529, 140969361, 140970199, 140972778, 140982253, 140985730, 140986665, 140991531.
* Hexadecanoic acid <=> Palmitoyl-CoA. ATP + Hexadecanoic acid + CoA <=> AMP + Palmitoyl-CoA + Diphosphate (R01280, EC 6.2.1.3). Catalysed by long-chain-fatty-acid---CoA ligase: 140957206, 140966125, 140967310, 140967472, 140968040, 140968750, 140968959, 140969359, 140972698, 140980497, 140988700.
* Ubiquinone + NADH + H+ => Ubiquinol + NAD+. Ubiquinone + NADH + H+ + 4 H+ <=> Ubiquinol + NAD+ + 4 H+ (R11945, EC 7.1.1.2). Catalysed by NADH dehydrogenase (ubiquinone) Fe-S protein 1: 140974155; NADH dehydrogenase (ubiquinone) Fe-S protein 7: 140984945, 140987156; NADH dehydrogenase (ubiquinone) Fe-S protein 8: 140956583, 140985242; NADH dehydrogenase (ubiquinone) flavoprotein 1: 140978583; NADH dehydrogenase (ubiquinone) flavoprotein 2: 140957864, 140973397; NAD(P)H-quinone oxidoreductase subunit 1: ndhA (35116379); NAD(P)H-quinone oxidoreductase subunit 2: ndhB (35116359), ndhB (35116392); NAD(P)H-quinone oxidoreductase subunit 3: ndhC (35116314); NAD(P)H-quinone oxidoreductase subunit 4: ndhD (35116374); NAD(P)H-quinone oxidoreductase subunit 4L: ndhE (35116376); NAD(P)H-quinone oxidoreductase subunit 5: ndhF (35116370); NAD(P)H-quinone oxidoreductase subunit 6: ndhG (35116377); NAD(P)H-quinone oxidoreductase subunit H: ndhH (35116404); NAD(P)H-quinone oxidoreductase subunit I: ndhI (35116378); NAD(P)H-quinone oxidoreductase subunit J: ndhJ (35116312); NAD(P)H-quinone oxidoreductase subunit K: ndhK (35116313).
* Ubiquinone + Succinate <=> Ubiquinol + Fumarate (R13223, EC 1.3.5.1). Catalysed by succinate dehydrogenase (ubiquinone) flavoprotein subunit: 140970554, 140986502; succinate dehydrogenase (ubiquinone) iron-sulfur subunit: 140963662, 140971098.
* D-Ribose 5-phosphate <=> 5-Phospho-alpha-D-ribose 1-diphosphate. ATP + D-Ribose 5-phosphate <=> AMP + 5-Phospho-alpha-D-ribose 1-diphosphate (R01049, EC 2.7.6.1). Catalysed by ribose-phosphate pyrophosphokinase: 140980462, 140988824.
* (Glc)3 (GlcNAc)2 (Man)9 (PP-Dol)1 + Protein asparagine <=> Dolichyl diphosphate + (Glc)3 (GlcNAc)2 (Man)9 (Asn)1. Protein asparagine + G00008 <=> Dolichyl diphosphate + G00009 (R05976, EC 2.4.99.18). Catalysed by dolichyl-diphosphooligosaccharide---protein glycosyltransferase: 140958371, 140967499, 140976409, 140978430; dolichyl-diphosphooligosaccharide---protein glycosyltransferase subunit 1 (ribophorin I): 140961340; dolichyl-diphosphooligosaccharide---protein glycosyltransferase subunit 2 (ribophorin II): 140959498; dolichyl-diphosphooligosaccharide---protein glycosyltransferase subunit DDOST/WBP1: 140969298.
* ADP + Orthophosphate <=> ATP + H2O. ATP + H2O <=> ADP + Orthophosphate (R00086, EC 3.6.1.15, 3.6.1.5). Catalysed by apyrase: 140957248; nucleoside-triphosphatase: 140964039; apyrase: 140979452.
* Plastoquinone + H2O => Plastoquinol + Oxygen. 2 H2O + 2 Plastoquinone + 4 hn <=> Oxygen + 2 Plastoquinol (R09503, EC 1.10.3.9). Catalysed by photosystem II P680 reaction center D1 protein: psbA (35116275); photosystem II P680 reaction center D2 protein: psbD (35116298).
* Reduced plastocyanin + Oxidized ferredoxin => Oxidized plastocyanin + Reduced ferredoxin. Reduced plastocyanin + Oxidized ferredoxin + hn <=> Oxidized plastocyanin + Reduced ferredoxin (R09542, EC 1.97.1.12). Catalysed by photosystem I P700 chlorophyll a apoprotein A1: psaA (35116306); photosystem I P700 chlorophyll a apoprotein A2: psaB (35116305); photosystem I iron-sulfur center: psaC (35116375).
* D-Ribose 5-phosphate + D-Glyceraldehyde 3-phosphate + L-Glutamine <=> Pyridoxal phosphate. D-Ribose 5-phosphate + D-Glyceraldehyde 3-phosphate + L-Glutamine <=> Pyridoxal phosphate + L-Glutamate + 3 H2O + Orthophosphate (R10089, EC 4.3.3.6). Catalysed by pyridoxal 5'-phosphate synthase pdxS subunit: 140957489, 140972984; pyridoxal 5'-phosphate synthase pdxT subunit: 140970112, 140987486.
* L-Lysine <=> N6-(L-1,3-Dicarboxypropyl)-L-lysine. N6-(L-1,3-Dicarboxypropyl)-L-lysine + NADP+ + H2O <=> L-Lysine + 2-Oxoglutarate + NADPH + H+ (R00716, EC 1.5.1.8). Catalysed by alpha-aminoadipic semialdehyde synthase: 140977325.
* N6-(L-1,3-Dicarboxypropyl)-L-lysine <=> L-2-Aminoadipate 6-semialdehyde. N6-(L-1,3-Dicarboxypropyl)-L-lysine + NAD+ + H2O <=> L-Glutamate + L-2-Aminoadipate 6-semialdehyde + NADH + H+ (R02313, EC 1.5.1.9). Catalysed by alpha-aminoadipic semialdehyde synthase: 140977325.
* L-2-Aminoadipate 6-semialdehyde <=> L-2-Aminoadipate. L-2-Aminoadipate 6-semialdehyde + NAD+ + H2O <=> L-2-Aminoadipate + NADH + H+ (R03102, EC 1.2.1.31). Catalysed by aldehyde dehydrogenase family 7 member A1: 140986367.
* L-2-Aminoadipate 6-semialdehyde <=> L-2-Aminoadipate. L-2-Aminoadipate 6-semialdehyde + NADP+ + H2O <=> L-2-Aminoadipate + NADPH + H+ (R03103, EC 1.2.1.31). Catalysed by aldehyde dehydrogenase family 7 member A1: 140986367.
* 2-Oxoadipate <=> Glutaryl-CoA. 2-Oxoadipate + CoA + NAD+ <=> Glutaryl-CoA + CO2 + NADH + H+ (R01933, EC 1.2.1.-). Catalysed by dihydrolipoyl dehydrogenase: 140961397, 140966949, 140987959; 2-oxoglutarate dehydrogenase E2 component (dihydrolipoamide succinyltransferase): 140971506.
* Malonyl-[acyl-carrier protein] + Hexadecanoyl-[acp] <=> 3-Oxostearoyl-[acp]. Hexadecanoyl-[acp] + Malonyl-[acyl-carrier protein] <=> 3-Oxostearoyl-[acp] + Acyl-carrier protein + CO2 (R07762, EC 2.3.1.179). Catalysed by 3-oxoacyl-[acyl-carrier-protein] synthase II: 140959030, 140967987, 140969875, 140976947, 140977333, 140979294, 140980881, 140985186, 140986501, 140988953.
* 3-Oxostearoyl-[acp] <=> (3R)-3-Hydroxyoctadecanoyl-[acyl-carrier protein]. 3-Oxostearoyl-[acp] + NADPH + H+ <=> (3R)-3-Hydroxyoctadecanoyl-[acyl-carrier protein] + NADP+ (R07763, EC 1.1.1.100). Catalysed by 3-oxoacyl-[acyl-carrier protein] reductase: 140962360, 140968184.
* (3R)-3-Hydroxyoctadecanoyl-[acyl-carrier protein] <=> (2E)-Octadecenoyl-[acp]. (3R)-3-Hydroxyoctadecanoyl-[acyl-carrier protein] <=> (2E)-Octadecenoyl-[acp] + H2O (R07764, EC 2.3.1.-, 4.2.1.-). Catalysed by 3-hydroxyacyl-[acyl-carrier-protein] dehydratase: 140956708.
* (2E)-Octadecenoyl-[acp] <=> Octadecanoyl-[acyl-carrier protein]. (2E)-Octadecenoyl-[acp] + NADH + H+ <=> Octadecanoyl-[acyl-carrier protein] + NAD+ (R07765, EC 1.3.1.9). Catalysed by enoyl-[acyl-carrier protein] reductase I: 140967154, 140969766, 140990915.
* Octanoyl-[acp] <=> Octanoic acid. Octanoyl-[acp] + H2O <=> Acyl-carrier protein + Octanoic acid (R08157, EC 3.1.2.21). Catalysed by fatty acyl-ACP thioesterase B: 140960937, 140965751.
* Decanoyl-[acp] <=> Decanoic acid. Decanoyl-[acp] + H2O <=> Acyl-carrier protein + Decanoic acid (R08158, EC 3.1.2.21). Catalysed by fatty acyl-ACP thioesterase B: 140960937, 140965751.
* Tetradecanoyl-[acp] <=> Tetradecanoic acid. Tetradecanoyl-[acp] + H2O <=> Acyl-carrier protein + Tetradecanoic acid (R08159, EC 3.1.2.14). Catalysed by fatty acyl-ACP thioesterase B: 140960937, 140965751.
* Hexadecanoyl-[acp] <=> Hexadecanoic acid. Hexadecanoyl-[acp] + H2O <=> Acyl-carrier protein + Hexadecanoic acid (R01706, EC 3.1.2.14). Catalysed by fatty acyl-ACP thioesterase B: 140960937, 140965751.
* Hexadecanoic acid <=> Palmitoyl-CoA. Palmitoyl-CoA + H2O <=> CoA + Hexadecanoic acid (R01274, EC 3.1.2.2, 3.1.2.22). Catalysed by acyl-coenzyme A thioesterase 1/2/4: 140987658; palmitoyl-protein thioesterase: 140984010.
* Palmitoyl-CoA + Retinol <=> CoA + Retinyl palmitate (R02367, EC 2.3.1.76). Catalysed by diacylglycerol O-acyltransferase 1: 140984463.
* Retinol <=> Retinal. Retinol + NAD+ <=> Retinal + NADH + H+ (R02124, EC 1.1.1.1). Catalysed by alcohol dehydrogenase: 140988221; S-(hydroxymethyl)glutathione dehydrogenase / alcohol dehydrogenase: 140968313, 140980701, 140989940.
* Links beta-Carotene and Zeaxanthin. beta-Carotene + 4 Reduced ferredoxin + 2 H+ + 2 Oxygen <=> Zeaxanthin + 4 Oxidized ferredoxin + 2 H2O (R09747, EC 1.14.15.24). Catalysed by beta-carotene 3-hydroxylase: 140985580.
* Links Retinol and Retinyl ester. Acyl-CoA + Retinol <=> CoA + Retinyl ester (R02366, EC 2.3.1.76). Catalysed by diacylglycerol O-acyltransferase 1: 140984463.
* 11-cis-Retinol <=> 11-cis-Retinyl palmitate. Palmitoyl-CoA + 11-cis-Retinol <=> CoA + 11-cis-Retinyl palmitate (R08381, EC 2.3.1.76). Catalysed by diacylglycerol O-acyltransferase 1: 140984463.
* Retinol <=> Retinal. Retinol + NADP+ <=> Retinal + NADPH + H+ (R08379, EC 1.1.1.300, 1.1.1.-). Catalysed by dehydrogenase/reductase SDR family member 4: 140960097.
* Hexadecanoic acid <=> 16-Hydroxypalmitate. Hexadecanoic acid + [Reduced NADPH---hemoprotein reductase] + Oxygen <=> 16-Hydroxypalmitate + [Oxidized NADPH---hemoprotein reductase] + H2O (R09451, EC 1.14.14.80). Catalysed by long-chain fatty acid omega-monooxygenase: 140989975.
* Pantetheine 4'-phosphate <=> Dephospho-CoA. Dephospho-CoA + H2O <=> Pantetheine 4'-phosphate + AMP (R03036, EC 3.6.1.9). Catalysed by ectonucleotide pyrophosphatase/phosphodiesterase family member 1/3: 140971435.
* Hexadecanoyl-[acp] <=> Hexadecenoyl-[acyl-carrier protein]. Hexadecanoyl-[acp] + 2 Reduced ferredoxin + Oxygen + 2 H+ <=> Hexadecenoyl-[acyl-carrier protein] + 2 Oxidized ferredoxin + 2 H2O (R08161, EC 1.14.19.2). Catalysed by acyl-[acyl-carrier protein] desaturase: 140958877, 140959775, 140960945, 140976924, 140983581, 140984438, 140988083.
* Acetyl-CoA <=> Malonyl-CoA. Malonyl-CoA <=> Acetyl-CoA + CO2 (R00233, EC 4.1.1.9). Catalysed by malonyl-CoA decarboxylase: 140964398.
* Malonyl-CoA <=> Very-long-chain 3-oxoacyl-CoA. Very-long-chain acyl-CoA + Malonyl-CoA <=> Very-long-chain 3-oxoacyl-CoA + CO2 + CoA (R10825, EC 2.3.1.199). Catalysed by 3-ketoacyl-CoA synthase: 140958500, 140961433, 140966008, 140966137, 140967692, 140969634, 140970898, 140971063, 140983235, 140983540, 140984515, 140984531, 140984537, 140984796, 140986799, 140987814, 140990022.
* Acetoacetyl-CoA <=> (S)-3-Hydroxybutanoyl-CoA. (S)-3-Hydroxybutanoyl-CoA + NADP+ <=> Acetoacetyl-CoA + NADPH + H+ (R01976, EC 1.1.1.157). Catalysed by 3-hydroxybutyryl-CoA dehydrogenase: 140988707.
* beta-Sitosterol <=> Stigmasterol. beta-Sitosterol + NADPH + H+ + Oxygen <=> Stigmasterol + NADP+ + 2 H2O (R07489, EC 1.14.19.41). Catalysed by sterol 22-desaturase: 140965279, 140979025, 140984158.

The pathway described above: Metabolic pathways - Primulina huaijiensis
KEGG pathway phua01100
